One subsystem of AGORA2 Escherichia coli KTE147, a genome-scale metabolic model of Escherichia coli KTE147, version 2.01: 7 reactions and 5 genes.

1. carbamate hydro-lyase, EC 4.2.1.104
   Cyanate + H2O -> Carbamate  (cytosol)
   Genes: A313_RS05335

2. carbamate hydro-lyase, EC 4.2.1.104
   Carbamate + 2 H+ <-> CO2 + Ammonium  (cytosol)
   Genes: A313_RS05335

3. Cyanate C-N-lyase
   Cyanate + H+ + Bicarbonate <-> Carbamate + CO2  (cytosol)
   Genes: A313_RS05335

4. NADH:hydroxylamine oxidoreductase
   H2O + NAD+ + Ammonium <-> 2 H+ + Hydroxylamine + NADH  (cytosol)
   Genes: WP_000458771.1 or A313_RS02930

5. nitric oxide dioxygenase, EC 1.14.12.17
   NADH + 2 Nitric oxide + 2 O2 -> H+ + NAD+ + 2 Nitrate  (cytosol)
   Genes: 1182726.3.1352_88.peg

6. nitric oxide dioxygenase, EC 1.14.12.17
   NADPH + 2 Nitric oxide + 2 O2 -> H+ + NADP+ + 2 Nitrate  (cytosol)
   Genes: 1182726.3.1352_88.peg

7. Ureidoglycolate hydrolase, EC 3.5.3.19
   H2O + 2 H+ + (-)-Ureidoglycolate -> CO2 + glyoxylate + 2 Ammonium  (cytosol)
   Genes: A313_RS04525

Subsystem: Nitrogen metabolism